Cardiolipin Biosynthesis CL(a-13:0/14:0/a-15:0/i-16:0) (SMP0309440)

Organism: Mus musculus
Category: Metabolite Pathway / Metabolic

Summary
Cardiolipin (CL) is an important component of the inner mitochondrial membrane where it constitutes about 20% of the total lipid composition. It is essential for the optimal function of numerous enzymes that are involved in mitochondrial energy metabolism (Wikipedia). Cardiolipin biosynthesis occurs mainly in the mitochondria, but there also exists an alternative synthesis route for CDP-diacylglycerol that takes place in the endoplasmic reticulum. This second route may supplement this pathway. All membrane-localized enzymes are coloured dark green in the image. First, dihydroxyacetone phosphate (or glycerone phosphate) from glycolysis is used by the cytosolic enzyme glycerol-3-phosphate dehydrogenase [NAD(+)] to synthesize sn-glycerol 3-phosphate. Second, the mitochondrial outer membrane enzyme glycerol-3-phosphate acyltransferase esterifies an acyl-group to the sn-1 position of sn-glycerol 3-phosphate to form 1-acyl-sn-glycerol 3-phosphate (lysophosphatidic acid or LPA). Third, the enzyme 1-acyl-sn-glycerol-3-phosphate acyltransferase converts LPA into phosphatidic acid (PA or 1,2-diacyl-sn-glycerol 3-phosphate) by esterifying an acyl-group to the sn-2 position of the glycerol backbone. PA is then transferred to the inner mitochondrial membrane to continue cardiolipin synthesis. Fourth, magnesium-dependent phosphatidate cytidylyltransferase catalyzes the conversion of PA into CDP-diacylglycerol. Fifth, CDP-diacylglycerol--glycerol-3-phosphate 3-phosphatidyltransferase synthesizes phosphatidylglycerophosphate (PGP). Sixth, phosphatidylglycerophosphatase and protein-tyrosine phosphatase dephosphorylates PGP to form phosphatidylglycerol (PG). Last, cardiolipin synthase catalyzes the synthesis of cardiolipin by transferring a phosphatidyl group from a second CDP-diacylglycerol to PG. It requires a divalent metal cation cofactor.

Proteins
Glycerol-3-phosphate dehydrogenase [NAD(+)], cytoplasmic (Gpd1, P13707); Glycerol-3-phosphate dehydrogenase [NAD(+)], cytoplasmic (Gpd1, Q5DTS5); 1-Acyl-sn-glycerol-3-phosphate acyltransferase epsilon (Agpat5, Q9D1E8); 1-acyl-sn-glycerol-3-phosphate acyltransferase epsilon (Agpat5, Q8CGN6); Phosphatidate cytidylyltransferase 2 (Cds2, Q99L43); Phosphatidate cytidylyltransferase 2 (Cds2, Q6NSU1); CDP-diacylglycerol--glycerol-3-phosphate 3-phosphatidyltransferase, mitochondrial (Pgs1, Q8BHF7); CDP-diacylglycerol--glycerol-3-phosphate 3-phosphatidyltransferase, mitochondrial (Pgs1, Q8R4R7); Phosphatidylglycerophosphatase and protein-tyrosine phosphatase 1 (Ptpmt1, Q66GT5); Phosphatidylglycerophosphatase and protein-tyrosine phosphatase 1 (Ptpmt1, Q9D622); Glycerol-3-phosphate acyltransferase; Cardiolipin synthase

Genes in the diagram
Gpam, Crls1

Metabolites
Anteisotridecanoyl-CoA; CDP-DG(a-15:0/i-16:0); Coenzyme A; Cytidine monophosphate; Cytidine triphosphate; Dihydroxyacetone phosphate; Glycerol 3-phosphate; Hydrogen Ion; LysoPA(a-13:0/0:0); NAD; NADH; PG(16:0/16:0); Phosphate; Pyrophosphate; Tetradecanoyl-CoA ; Water

Reactions among these elements
1. Dihydroxyacetone phosphate + NADH => Glycerol 3-phosphate + NAD; enzyme: Glycerol-3-phosphate dehydrogenase [NAD(+)], cytoplasmic (Gpd1)
2. Anteisotridecanoyl-CoA + Glycerol 3-phosphate => Coenzyme A + LysoPA(a-13:0/0:0); enzyme: Glycerol-3-phosphate acyltransferase

References
PMID 3027100, PMID 3755721, PMID 3015943, PMID 1721057, PMID 16682971, PMID 16141072